One subsystem of Path2Models BMID000000140225, a genome-scale metabolic model of Xanthomonas axonopodis pv. citrumelo F1: 33 reactions and 35 genes.
The model assigns no subsystems; reactions are grouped by the KEGG pathway of their KEGG reaction, so a group may be only a fragment of its pathway. Arrows are two-way because the pipeline did not curate directions.

1. L-serine hydro-lyase (adding homocysteine; L-cystathionine-forming), EC 4.2.1.22
   H2O + L-cystathionine dizwitterion <-> homocysteine zwitterion + L-serine  (intracellular)
   Genes: XACM_3503

2. Trimethylaminoacetate:L-homosysteine S-methyltransferase, EC 2.1.1.5
   homocysteine zwitterion + betaine <-> N,N-dimethylglycine zwitterion + L-methionine zwitterion  (intracellular)
   Genes: XACM_0322 or XACM_1378 or XACM_1530 or XACM_1531

3. 5,10-Methylenetetrahydrofolate:glycine hydroxymethyltransferase, EC 2.1.2.1
   (6R)-5,10-methylenetetrahydrofolate + H2O + glycine <-> L-serine + (6S)-5,6,7,8-tetrahydrofolate  (intracellular)
   Genes: XACM_0738 or XACM_2981

4. L-serine ammonia-lyase, EC 4.2.1.13, 4.3.1.15, 4.3.1.17, 4.3.1.19
   NH4(+) + pyruvate <-> L-serine  (intracellular)
   Genes: XACM_2958 or XACM_0368 or XACM_3346

5. CDP-diacylglycerol:L-serine 3-phosphatidyltransferase, EC 2.7.8.8
   H(+) + CMP + 3-sn-phosphatidyl-L-serine <-> a CDP-diacylglycerol + L-serine  (intracellular)
   Genes: XACM_2152 or XACM_3460

6. L-serine hydro-lyase [adding 1-C-(indol-3-yl)glycerol 3-phosphate; L-tryptophan and glyceraldehyde-3-phosphate-forming], EC 4.2.1.20
   H2O + D-glyceraldehyde 3-phosphate + L-tryptophan zwitterion <-> L-serine + (1S,2R)-1-C-(indol-3-yl)glycerol 3-phosphate(2-)  (intracellular)
   Genes: XACM_2656 or XACM_2658

7. L-serine hydro-lyase (adding hydrogen sulfide, L-cysteine-forming), EC 4.2.1.22, 4.4.1.1
   H2O + L-cysteine zwitterion <-> H(+) + L-serine + hydrogen sulfide  (intracellular)
   Genes: XACM_3503

8. L-Serine:glyoxylate aminotransferase, EC 2.6.1.45
   L-serine + glyoxylate <-> glycine + 3-hydroxypyruvate  (intracellular)
   Genes: XACM_0738

9. L-Allothreonine acetaldehyde-lyase, EC 4.1.2.48, 4.1.2.49, 4.1.2.5
   glycine + acetaldehyde <-> L-allothreonine zwitterion  (intracellular)
   Genes: XACM_0469

10. L-threonine acetaldehyde-lyase (glycine-forming), EC 4.1.2.48, 4.1.2.5
   glycine + acetaldehyde <-> L-threonine zwitterion  (intracellular)
   Genes: XACM_0469

11. L-threonine ammonia-lyase (2-oxobutanoate-forming), EC 4.3.1.19
   NH4(+) + 2-oxobutanoate <-> L-threonine zwitterion  (intracellular)
   Genes: XACM_0368 or XACM_3346

12. O-phospho-L-homoserine phosphate-lyase (adding water;L-threonine-forming), EC 4.2.3.1, 4.2.99.2
   O-phosphonato-L-homoserine(2-) + H2O <-> L-threonine zwitterion + phosphate  (intracellular)
   Genes: XACM_1849

13. L-threonine:NAD+ oxidoreductase, EC 1.1.1.103
   2 H(+) + NADH(2-) + L-2-amino-3-oxobutanoate <-> L-threonine zwitterion + NAD(+)  (intracellular)
   Genes: XACM_1005

14. p-cumic alcohol:NAD+ oxidoreductase, EC 1.2.1.3, 1.2.1.8
   H2O + betaine aldehyde + NAD(+) <-> 2 H(+) + NADH(2-) + betaine  (intracellular)
   Genes: XACM_0719

15. p-Cumic alcohol:NADP+ oxidoreductase, EC 1.2.1.8
   H2O + betaine aldehyde + NADP(+) <-> 2 H(+) + betaine + NADPH  (intracellular)
   Genes: XACM_0719

16. 3-Phospho-D-glycerate:NAD+ 2-oxidoreductase, EC 1.1.1.95
   H(+) + NADH(2-) + 3-phospho-hydroxypyruvate <-> 3-phospho-D-glycerate + NAD(+)  (intracellular)
   Genes: XACM_1870

17. 2-Phospho-D-glycerate 2,3-phosphomutase, EC 5.4.2.1, 5.4.2.4
   3-phospho-D-glycerate <-> 2-phospho-D-glycerate  (intracellular)
   Genes: XACM_1009 or XACM_2815

18. ATP:(R)-glycerate 3-phosphotransferase, EC 2.7.1.31
   H(+) + 3-phospho-D-glycerate + ADP <-> D-glycerate + ATP  (intracellular)
   Genes: XACM_4248

19. L-Homoserine:NAD+ oxidoreductase, EC 1.1.1.3
   H(+) + NADH(2-) + L-aspartate 4-semialdehyde <-> L-homoserine zwitterion + NAD(+)  (intracellular)
   Genes: XACM_1846 or XACM_2960

20. ATP:L-homoserine O-phosphotransferase, EC 2.7.1.39
   H(+) + O-phosphonato-L-homoserine(2-) + ADP <-> ATP + L-homoserine zwitterion  (intracellular)
   Genes: XACM_1847

21. L-homoserine:NADP+ oxidoreductase, EC 1.1.1.3
   H(+) + L-aspartate 4-semialdehyde + NADPH <-> L-homoserine zwitterion + NADP(+)  (intracellular)
   Genes: XACM_1846 or XACM_2960

22. L-Aspartate-4-semialdehyde:NADP+ oxidoreductase (phosphorylating), EC 1.2.1.11
   H(+) + 4-phosphonato-L-aspartic acid(2-) + NADPH <-> L-aspartate 4-semialdehyde + NADP(+) + phosphate  (intracellular)
   Genes: XACM_2664

23. R08558, EC 1.1.1.-, 1.1.1.1
   H(+) + betaine aldehyde + NADPH <-> NADP(+) + choline  (intracellular)
   Genes: XACM_0718

24. choline:acceptor 1-oxidoreductase, EC 1.1.99.1
   choline + an oxidized electron acceptor <-> AH2 + betaine aldehyde  (intracellular)
   Genes: XACM_0718

25. R08557, EC 1.1.1.-, 1.1.1.1, 1.1.99.1
   H(+) + NADH(2-) + betaine aldehyde <-> NAD(+) + choline  (intracellular)
   Genes: XACM_0718

26. dihydrolipoylprotein:NAD+ oxidoreductase, EC 1.8.1.4
   H(+) + NADH(2-) + lipoylprotein <-> dihydrolipoylprotein + NAD(+)  (intracellular)
   Genes: XACM_1504 or XACM_3554

27. S-aminomethyldihydrolipoylprotein:(6S)-tetrahydrofolate aminomethyltransferase (ammonia-forming), EC 2.1.2.10
   NH4(+) + dihydrolipoylprotein + (6R)-5,10-methylenetetrahydrofolate <-> (6S)-5,6,7,8-tetrahydrofolate + S(8)-aminomethyldihydrolipoylprotein  (intracellular)
   Genes: XACM_2981 or XACM_0738

28. glycine:lipoylprotein oxidoreductase (decarboxylating and acceptor-aminomethylating), EC 1.4.4.2
   CO(2) + S(8)-aminomethyldihydrolipoylprotein <-> glycine + lipoylprotein  (intracellular)
   Genes: XACM_1185

29. Acetyl-CoA:glycine C-acetyltransferase, EC 2.3.1.29, 2.3.1.37
   H(+) + CoA + L-2-amino-3-oxobutanoate <-> acetyl-CoA(4-) + glycine  (intracellular)
   Genes: XACM_0999

30. L-cystathionine cysteine-lyase (deaminating; 2-oxobutanoate-forming), EC 4.4.1.1
   H2O + L-cystathionine dizwitterion <-> NH4(+) + 2-oxobutanoate + L-cysteine zwitterion  (intracellular)
   Genes: XACM_3502

31. aminoacetone:oxygen oxidoreductase(deaminating), EC 1.4.3.21, 1.4.3.4
   NH4(+) + hydrogen peroxide + methylglyoxal <-> ammonioacetone + H2O + dioxygen  (intracellular)
   Genes: XACM_3313

32. ATP:L-aspartate 4-phosphotransferase, EC 2.7.2.4
   ATP + L-aspartate(1-) <-> 4-phosphonato-L-aspartic acid(2-) + ADP  (intracellular)
   Genes: XACM_1846 or XACM_2843

33. 3-Phosphoserine:2-oxoglutarate aminotransferase, EC 2.6.1.52
   2-oxoglutarate + O-phospho-L-serine <-> 3-phospho-hydroxypyruvate + L-glutamate  (intracellular)
   Genes: XACM_1618

Subsystem: Glycine, serine and threonine metabolism